A KEGG organism pathway
Organism: Gemella sp. ND 6198 (Prokaryotes > Bacteria > Bacilli > Gemella)
Projected from a reference pathway through KEGG orthologs, so not all of it need apply to this organism.
Only part of this genome's gene assignments is listed here.

## Genes
  asd (CG018_03505): aspartate-semialdehyde dehydrogenase [K00133; EC 1.2.1.11]

The pathway described above: Monobactam biosynthesis - Gemella sp. ND 6198
KEGG pathway geq00261
Class: Metabolism > Biosynthesis of other secondary metabolites
